Purine and Pyrimidine Biosynthesis in Acholeplasma axanthum ATCC 25176
Subsystem of EMBL GEMs Acholeplasma axanthum ATCC 25176, a genome-scale metabolic model of Acholeplasma axanthum ATCC 25176. It holds 12 reactions and 9 genes.
The model file names no subsystems; reactions are grouped by the subsystem or pathway that their identifiers have in BiGG, VMH, KEGG or MetaCyc, so a group may be only a fragment of its pathway.

1. Aminoimidazole riboside kinase
   ATP + Aminoimidazole-riboside -> ADP + 5-amino-1-(5-phospho-D-ribosyl)imidazole + H+  (cytosol)

2. CTP synthase (glutamine), EC 6.3.4.2
   ATP + L-Glutamine + H2O + UTP -> ADP + CTP + L-Glutamate + 2 H+ + Phosphate  (cytosol)
   Genes: WP_026390603.1

3. Phosphoribosylaminoimidazolesuccinocarboxamide synthase, EC 6.3.2.6
   5-amino-1-(5-phospho-D-ribosyl)imidazole-4-carboxylate + L-Aspartate + ATP -> (S)-2-[5-Amino-1-(5-phospho-D-ribosyl)imidazole-4-carboxamido]succinate + ADP + H+ + Phosphate  (cytosol)

4. Adenylosuccinate lyase, EC 4.3.2.2
   (S)-2-[5-Amino-1-(5-phospho-D-ribosyl)imidazole-4-carboxamido]succinate <-> 5-Amino-1-(5-Phospho-D-ribosyl)imidazole-4-carboxamide + Fumarate  (cytosol)
   Genes: WP_026390519.1

5. Phosphoribosylaminoimidazolecarboxamide formyltransferase, EC 2.1.2.3
   10-Formyltetrahydrofolate + 5-Amino-1-(5-Phospho-D-ribosyl)imidazole-4-carboxamide <-> 5-Formamido-1-(5-phospho-D-ribosyl)imidazole-4-carboxamide + 5,6,7,8-Tetrahydrofolate  (cytosol)

6. IMP cyclohydrolase, EC 3.5.4.10
   H2O + IMP <-> 5-Formamido-1-(5-phospho-D-ribosyl)imidazole-4-carboxamide  (cytosol)

7. Adenylsuccinate lyase, EC 4.3.2.2
   N6-(1,2-Dicarboxyethyl)-AMP <-> AMP + Fumarate  (cytosol)
   Genes: WP_026390519.1

8. Adenylosuccinate synthase, EC 6.3.4.4
   L-Aspartate + GTP + IMP -> N6-(1,2-Dicarboxyethyl)-AMP + GDP + 2 H+ + Phosphate  (cytosol)
   Genes: WP_084156672.1

9. Guanylate kinase  GMPdATP, EC 2.7.4.8
   DATP + GMP <-> DADP + GDP  (cytosol)
   Genes: WP_026390269.1 or WP_026390674.1

10. GMP reductase, EC 1.7.1.7
   GMP + 2 H+ + NADPH -> IMP + NADP+ + Ammonium  (cytosol)
   Genes: WP_026390707.1

11. IMP dehydrogenase, EC 1.1.1.205
   H2O + IMP + NAD+ -> H+ + NADH + Xanthosine 5'-phosphate  (cytosol)
   Genes: WP_026390944.1 or WP_035375882.1

12. GMP synthase, EC 6.3.5.2
   ATP + L-Glutamine + H2O + Xanthosine 5'-phosphate -> AMP + L-Glutamate + GMP + 2 H+ + Diphosphate  (cytosol)
   Genes: WP_026391013.1

Genes: WP_026390519.1, WP_084156672.1, WP_026390603.1, WP_026390269.1, WP_026390674.1, WP_026390707.1, WP_026391013.1, WP_026390944.1, WP_035375882.1